Pathway: Monobactam biosynthesis - Rhodococcus erythropolis BG43
KEGG pathway reb00261
Organism: Rhodococcus erythropolis BG43 (Prokaryotes > Bacteria > Actinomycetota > Rhodococcus)
Derived from the reference map by orthology, which does not show that the pathway is active here.
Class: Metabolism > Biosynthesis of other secondary metabolites

Monobactams are beta-lactam antibiotics containing a monocyclic beta-lactam nucleus, which is structurally different from penicillin and cephalosporin core structures with another fused ring. This diagram shows biosynthesis of nocardicin A, a naturally occurring monobactam, via the pentapeptide formed by condensation of L-4-hydroxyphenylglycine (L-pHPG), L-arginine and L-serine. Other naturally occurring monobactams are also shown but the biosynthetic pathway is not yet fully characterized. Sulfazecin and other 3-aminomonobactamic acid derivatives are derived from serine or threonine, and tabtoxinine-beta-lactam is a phytotoxin. Aztreonam, a synthetic monobactam originally isolated as SQ 26,180 from Chromobacterium violaceum, is the first clinically used monobactam.

Reactions:
* L-4-Hydroxyphenylglycine + L-Arginine + L-Serine => Nocardicin G. 5 ATP + 3 L-4-Hydroxyphenylglycine + L-Arginine + L-Serine + H2O <=> 5 AMP + 5 Diphosphate + Nocardicin G + L-4-Hydroxyphenylglycyl-L-arginine (R10880). Catalysed by MbtH protein: XU06_04630.
* L-Aspartate => 4-Phospho-L-aspartate. ATP + L-Aspartate <=> ADP + 4-Phospho-L-aspartate (R00480, EC 2.7.2.4). Catalysed by aspartate kinase: XU06_02230.
* Sulfate => Adenylyl sulfate. ATP + Sulfate <=> Diphosphate + Adenylyl sulfate (R00529, EC 2.7.7.4). Catalysed by bifunctional enzyme CysN/CysC: XU06_08135, XU06_18465, XU06_00650; sulfate adenylyltransferase subunit 1: XU06_17500; sulfate adenylyltransferase subunit 2: XU06_08130, XU06_18470, XU06_00655, XU06_17495.
* Pyruvate + L-Aspartate 4-semialdehyde => (2S,4S)-4-Hydroxy-2,3,4,5-tetrahydrodipicolinate. L-Aspartate 4-semialdehyde + Pyruvate <=> (2S,4S)-4-Hydroxy-2,3,4,5-tetrahydrodipicolinate + H2O (R10147, EC 4.3.3.7). Catalysed by 4-hydroxy-tetrahydrodipicolinate synthase: XU06_12760, XU06_04470, XU06_21070, XU06_16115.
* (2S,4S)-4-Hydroxy-2,3,4,5-tetrahydrodipicolinate => 2,3,4,5-Tetrahydrodipicolinate. 2,3,4,5-Tetrahydrodipicolinate + NAD+ + H2O <=> (2S,4S)-4-Hydroxy-2,3,4,5-tetrahydrodipicolinate + NADH + H+ (R04198, EC 1.17.1.8). Catalysed by 4-hydroxy-tetrahydrodipicolinate reductase: XU06_12555.
* (2S,4S)-4-Hydroxy-2,3,4,5-tetrahydrodipicolinate => 2,3,4,5-Tetrahydrodipicolinate. 2,3,4,5-Tetrahydrodipicolinate + NADP+ + H2O <=> (2S,4S)-4-Hydroxy-2,3,4,5-tetrahydrodipicolinate + NADPH + H+ (R04199, EC 1.17.1.8). Catalysed by 4-hydroxy-tetrahydrodipicolinate reductase: XU06_12555.

Other genes on the map:
* XU06_02235: aspartate-semialdehyde dehydrogenase [K00133; EC 1.2.1.11]

Compounds on the reference map, across all species:
S-Adenosyl-L-methionine; Pyruvate; L-Aspartate; Sulfate; L-Arginine; L-Serine; L-Tyrosine; L-Threonine; Adenylyl sulfate; L-Aspartate 4-semialdehyde; Isonocardicin A; 3-(4-Hydroxyphenyl)pyruvate; Nocardicin E; Nocardicin A; 4-Phospho-L-aspartate; (S)-4-Hydroxymandelate; 4-Hydroxyphenylglyoxylate; 2,3,4,5-Tetrahydrodipicolinate; N-Acetyl-L-2-amino-6-oxopimelate; L-4-Hydroxyphenylglycine; SQ 26180; Nocardicin C; Isonocardicin C; Nocardicin G; (2S,4S)-4-Hydroxy-2,3,4,5-tetrahydrodipicolinate; C20911; C20912; C20913; C20914; C20915; C20916; Tabtoxin; Tabtoxinine-beta-lactam; Isotabtoxin; Tabtoxinine-delta-lactam; N1-Acetyl-tabtoxinine-beta-lactam; Sulfazecin; MM 42842; 3alpha-Hydroxy-3-aminoacylmonobactamic acid

Related pathways:
* Alanine, aspartate and glutamate metabolism; Glycine, serine and threonine metabolism; Lysine biosynthesis; Phenylalanine, tyrosine and tryptophan biosynthesis
